Nitrogen metabolism in Achromobacter xylosoxidans
Subsystem of Achromobacter xylosoxidans GCA_042235685.1 (cristalzucsd/Achromobacter_xylosoxidans), a genome-scale metabolic model of Achromobacter xylosoxidans. It holds 16 reactions and 16 genes.
The model file names no subsystems; reactions are grouped by the subsystem or pathway that their identifiers have in BiGG, VMH, KEGG or MetaCyc, so a group may be only a fragment of its pathway.

reaction | equation | compartment | EC | gene rule | PMID
Phenethylamine oxidase | Phenethylamine + H2O + O2 -> Ammonium + Phenylacetaldehyde + Hydrogen peroxide | periplasm | 1.4.3.4, 1.4.3.22, 1.4.3.21, 1.4.3.6 | - | -
Nitrate reductase (Ubiquinol-8) | H2O [periplasm] + Nitrite [periplasm] + Ubiquinone-8 [cytoplasm] <-> Ubiquinol-8 [cytoplasm] + Nitrate [periplasm] | several | - | - | -
Formamidase | H2O + Formamide -> Ammonium + Formate | cytoplasm | 3.5.1.49 | G_XHF43482__46__1 [XHF43482.1] | -
Carbamate kinase | Ammonium + ATP + CO2 <-> 2 H+ + ADP + Carbamoyl phosphate | cytoplasm | 2.7.2.2 | G_XHF48308__46__1 [XHF48308.1] | -
Cyanate aminohydrolase | 3 H+ + Cyanate + Bicarbonate -> Ammonium + 2 CO2 | cytoplasm | 4.2.1.104 | G_XHF49134__46__1 [XHF49134.1] | -
Oxamate transcarbamoylase | Phosphate + Oxalureate -> Oxamate + Carbamoyl phosphate | cytoplasm | 2.1.3.5 | G_XHF43905__46__1 [XHF43905.1] | -
Nitric oxide dioxygenase | 2 O2 + 2 Nitric oxide + NADH -> H+ + NAD+ + 2 Nitrate | cytoplasm | 1.14.12.17 | G_XHF47436__46__1 [XHF47436.1] | -
Nitrate reductase (NADH) | H+ + NADH + Nitrate <-> NAD+ + H2O + Nitrite | cytoplasm | 1.7.1.2 | G_XHF44544__46__1 [XHF44544.1] and G_XHF44544__46__1 [XHF44544.1] | -
Nitrate reductase (NADH) | 5 H+ + 3 NADPH + Nitrite <-> Ammonium + 3 NADP+ + 2 H2O | cytoplasm | 1.7.1.4 | G_XHF44542__46__1 [XHF44542.1] and G_XHF44543__46__1 [XHF44543.1] | -
Nitric oxide dioxygenase | 2 O2 + 2 Nitric oxide + NADPH -> H+ + NADP+ + 2 Nitrate | cytoplasm | 1.14.12.17 | G_XHF47436__46__1 [XHF47436.1] | -
Urea carboxylase | Urea + ATP + Bicarbonate <-> H+ + ADP + Phosphate + Allophanate | cytoplasm | 6.3.4.6 | G_XHF44400__46__1 [XHF44400.1] | -
Allophanate hydrolase | 3 H+ + H2O + Allophanate <-> 2 Ammonium + 2 CO2 | cytoplasm | 3.5.1.54 | ((G_XHF45950__46__1 [XHF45950.1] or G_XHF45626__46__1 [XHF45626.1]) and (G_XHF45627__46__1 [XHF45627.1] or G_XHF45949__46__1 [XHF45949.1])) or G_XHF44401__46__1 [XHF44401.1] | -
Allantoinase | H2O + Allantoin -> H+ + Allantoate | cytoplasm | 3.5.2.5 | G_XHF44829__46__1 [XHF44829.1] | -
Allantoate amidinohydrolase | 2 H+ + H2O + Allantoate -> Ammonium + S-ureidoglycine + CO2 | cytoplasm | - | G_XHF49062__46__1 [XHF49062.1] | -
Ureidoglycine aminohydrolase | H2O + S-ureidoglycine -> Ammonium + (-)-Ureidoglycolate | cytoplasm | - | - | -
Ureidoglycolate hydrolase | 2 H+ + H2O + (-)-Ureidoglycolate -> Glyoxylate + 2 Ammonium + CO2 | cytoplasm | 3.5.3.19, 3.5.1.116 | - | -

Genes: G_XHF43482__46__1, G_XHF48308__46__1, G_XHF49062__46__1, G_XHF49134__46__1, G_XHF44542__46__1, G_XHF44543__46__1, G_XHF43905__46__1, G_XHF47436__46__1, G_XHF45950__46__1, G_XHF45626__46__1, G_XHF45627__46__1, G_XHF45949__46__1, G_XHF44401__46__1, G_XHF44400__46__1, G_XHF44829__46__1, G_XHF44544__46__1